One subsystem of P3_C4 (Mvgnu/glyclact), a genome-scale metabolic model of an organism or community that the file does not name: 7 reactions and 2 genes.
The model file names no subsystems; reactions are grouped by the subsystem or pathway that their identifiers have in BiGG, VMH, KEGG or MetaCyc, so a group may be only a fragment of its pathway.

1. Hydrolysis of galactomannan
   Galactomannan(n=4 repeat units mannose, alpha-1,4 man) + 3 H2O → D-Galactose + 3 D-Mannose  (cytosol)
   Genes: ACBEEBDG_05106 and ACBEEBDG_05130

2. Hydrolysis of galactomannan
   Galactomannan(n=6 repeat units mannose, alpha-1,4 man) + 5 H2O → 2 D-Galactose + 4 D-Mannose  (cytosol)
   Genes: ACBEEBDG_05106 and ACBEEBDG_05130

3. Hydrolysis of glucomannan
   Glucomannan (n=4 repeat units, glc beta-1,4 man) + 3 H2O → D-Glucose + 3 D-Mannose  (cytosol)
   Genes: ACBEEBDG_05106 and ACBEEBDG_05130

4. Hydrolysis of glucomannan
   Glucomannan (n=6 repeat units, glc beta-1,4 man) + 5 H2O → 2 D-Glucose + 4 D-Mannose  (cytosol)
   Genes: ACBEEBDG_05106 and ACBEEBDG_05130

5. Mannase
   H2O + Mannotetraose → D-Mannose + Mannotriose (beta-1,4)  (cytosol)
   Genes: ACBEEBDG_05130

6. Mannase
   H2O + Mannotriose (beta-1,4) → D-Mannose + Mannobiose (beta-1,4)  (cytosol)
   Genes: ACBEEBDG_05130

7. Mannase
   H2O + Mannobiose (beta-1,4) → 2 D-Mannose  (cytosol)
   Genes: ACBEEBDG_05130

Genes: ACBEEBDG_05106, ACBEEBDG_05130

Subsystem: Mannan Metabolism